Bacteroides_thetaiotaomicron (ChildrenGutMicrobialGEMs): Peptidoglycan biosynthesis
Organism: Bacteroides thetaiotaomicron
6 reactions.

reaction | equation | compartment | EC | gene rule | PMID
rxn03901: Undecaprenyl-diphosphate phosphohydrolase | H2O + Bactoprenyl diphosphate => H+ + Phosphate + Undecaprenylphosphate | cyrosol | 3.6.1.27 | - | -
rxn03904: UDPMurAc(oyl-L-Ala-D-gamma-Glu-L-Lys-D-Ala-D-Ala):undecaprenyl- | UDP-N-acetylmuramoyl-L-alanyl-D-glutamyl-6-carboxy-L-lysyl-D-alanyl- D-alanine + Undecaprenylphosphate <=> UMP + Undecaprenyl-diphospho-N-acetylmuramoyl-L-alanyl-D-glutamyl-meso-2-6-diaminopimeloyl-D-alanyl-D-alanine | cyrosol | 2.7.8.13 | - | -
rxn03903: UDPMurAc(oyl-L-Ala-D-gamma-Glu-L-Lys-D-Ala-D-Ala):undecaprenyl- | Undecaprenylphosphate + UDPMurAc(oyl-L-Ala-D-gamma-Glu-L-Lys-D-Ala-D-Ala) <=> UMP + MurAc(oyl-L-Ala-D-gamma-Glu-L-Lys-D-Ala-D-Ala)-diphospho- undecaprenol | cyrosol | 2.7.8.13 | - | -
rxn03933: UDP-N-acetylglucosamine-N-acetylmuramyl-(pentapeptide)pyrophosphoryl-undecaprenol N-acetylglucosamine transferase | UDP-N-acetylglucosamine + MurAc(oyl-L-Ala-D-gamma-Glu-L-Lys-D-Ala-D-Ala)-diphospho- undecaprenol <=> UDP + Undecaprenyl-diphospho-N-acetylmuramoyl-(N-acetylglucosamine)-L-alanyl-gamma-D-glutamyl-L-lysyl-D-alanyl-D-alanine | cyrosol | 2.4.1.227 | - | -
rxn03407: Undecaprenyl-diphospho-N-acetylmuramoyl-(N-acetylglucosamine)- | ATP + NH3 + Undecaprenyl-diphospho-N-acetylmuramoyl-(N-acetylglucosamine)-L-alanyl-gamma-D-glutamyl-L-lysyl-D-alanyl-D-alanine => H+ + ADP + Phosphate + Undecaprenyl-diphospho-N-acetylmuramoyl-(N-acetylglucosamine)-L-alanyl-D-isoglutaminyl-L-lysyl-D-alanyl-D-alanine | cyrosol | 6.3.1.2 | - | -
rxn03408: UDP-N-acetylglucosamine-N-acetylmuramyl-(pentapeptide)pyrophosphoryl-undecaprenol N-acetylglucosamine transferase | UDP-N-acetylglucosamine + Undecaprenyl-diphospho-N-acetylmuramoyl-L-alanyl-D-glutamyl-meso-2-6-diaminopimeloyl-D-alanyl-D-alanine <=> UDP + Undecaprenyl-diphospho-N-acetylmuramoyl--N-acetylglucosamine-L-ala-D-glu-meso-2-6-diaminopimeloyl-D-ala-D-ala | cyrosol | 2.4.1.227 | - | -